Fatty acid biosynthesis in Yarrowia lipolytica CLIB122
Subsystem of blankName (bioengtaltech/eciYali5-GEM), a genome-scale metabolic model of Yarrowia lipolytica CLIB122. It holds 16 reactions and 9 genes.

1. acetyl-Coa carboxylase
   bicarbonate + ATP + acetyl-CoA => ADP + malonyl-CoA + H+_p+1 + phosphate  (mitochondrion)
   Genes: YALI0C11407g

2. malonyl-CoA-ACP transacylase
   ACP1 + malonyl-CoA <=> CoA + carboxyacetyl-ACP  (mitochondrion)
   Genes: (YALI0F30679g and YALI0A19096g and YALI0C19624g and YALI0D14850g) or (YALI0D24629g and YALI0F29975g and YALI0E18590g)

3. B-ketoacyl-ACP synthase (acetoacetyl-ACP)
   acetyl-ACP + H+_p+1 + carboxyacetyl-ACP => acetoacetyl-ACP + ACP1 + CO2  (mitochondrion)
   Genes: YALI0F30679g and YALI0D14850g

4. 3-oxoacyl-ACP reductase (3-hydroxybutanoyl-ACP)
   acetoacetyl-ACP + NADPH + H+_p+1 => 3-hydroxybutanoyl-ACP + NADP(+)  (mitochondrion)
   Genes: YALI0F29975g

5. 3-hydroxyacyl-thioester dehydratase (trans-but-2-enoyl-ACP)
   3-hydroxybutanoyl-ACP <=> trans-but-2-enoyl-ACP + H2O  (mitochondrion)
   Genes: YALI0A19096g

6. enoyl-ACP reductase (butanoyl-ACP)
   trans-but-2-enoyl-ACP + NADPH + H+_p+1 => butanoyl-ACP + NADP(+)  (mitochondrion)
   Genes: YALI0C19624g

7. B-ketoacyl-ACP synthase (3-oxo-hexanoyl-ACP)
   butanoyl-ACP + H+_p+1 + carboxyacetyl-ACP => 3-oxo-hexanoyl-ACP + ACP1 + CO2  (mitochondrion)
   Genes: YALI0F30679g and YALI0D14850g

8. 3-oxoacyl-ACP reductase (3-hydroxyhexanoyl-ACP)
   3-oxo-hexanoyl-ACP + NADPH + H+_p+1 => 3-hydroxyhexanoyl-ACP + NADP(+)  (mitochondrion)
   Genes: YALI0F29975g

9. 3-hydroxyacyl-thioester dehydratase (trans-hex-2-enoyl-ACP)
   3-hydroxyhexanoyl-ACP <=> trans-hex-2-enoyl-ACP + H2O  (mitochondrion)
   Genes: YALI0A19096g

10. enoyl-ACP reductase (hexanoyl-ACP)
   trans-hex-2-enoyl-ACP + NADPH + H+_p+1 => hexanoyl-ACP + NADP(+)  (mitochondrion)
   Genes: YALI0C19624g

11. B-ketoacyl-ACP synthase (3-oxo-octanoyl-ACP)
   hexanoyl-ACP + H+_p+1 + carboxyacetyl-ACP => 3-oxo-octanoyl-ACP + ACP1 + CO2  (mitochondrion)
   Genes: YALI0F30679g and YALI0D14850g

12. 3-oxoacyl-ACP reductase (3-hydroxyoctanoyl-ACP)
   3-oxo-octanoyl-ACP + NADPH + H+_p+1 => 3-hydroxyoctanoyl-ACP + NADP(+)  (mitochondrion)
   Genes: YALI0F29975g

13. 3-hydroxyacyl-thioester dehydratase (trans-oct-2-enoyl-ACP)
   3-hydroxyoctanoyl-ACP <=> trans-oct-2-enoyl-ACP + H2O  (mitochondrion)
   Genes: YALI0A19096g

14. enoyl-ACP reductase (octanoyl-ACP)
   trans-oct-2-enoyl-ACP + NADPH + H+_p+1 => octanoyl-ACP + NADP(+)  (mitochondrion)
   Genes: YALI0C19624g

15. acetyl-CoA ACP transacylase
   ACP1 + acetyl-CoA <=> acetyl-ACP + CoA  (mitochondrion)
   Genes: (YALI0F30679g and YALI0A19096g and YALI0C19624g and YALI0D14850g) or (YALI0D24629g and YALI0F29975g and YALI0E18590g)

16. acetyl-CoA carboxylase
   ATP + bicarbonate + acetyl-CoA => H+_p+1 + ADP + malonyl-CoA + phosphate  (cytoplasm)
   Genes: YALI0C11407g and YALI0E30591g